The Consensus Genome-Scale Metabolic Model of Yeast (hongzhonglu/digital_cell_course): Pyruvate metabolism
Organism: Saccharomyces cerevisiae S288C
17 reactions and 22 genes.

1. acetyl-CoA synthetase, EC 6.2.1.1
   acetate + ATP + CoA => acetyl-CoA + AMP + diphosphate  (cytoplasm)
   Genes: ACS1 [YAL054C] or ACS2 [YLR153C]
   Evidence: PMID 8910545

2. malate synthase, EC 2.3.3.9
   acetyl-CoA + glyoxylate + H2O => (S)-malate + CoA + H+  (cytoplasm)
   Genes: DAL7 [YIR031C] or MLS1 [YNL117W]

3. acetyl-CoA synthetase nuclear, EC 6.2.1.1
   acetate + ATP + CoA => acetyl-CoA + AMP + diphosphate  (nucleus)
   Genes: ACS2 [YLR153C]
   Evidence: PMID 16857587

4. homocitrate synthase, EC 2.3.3.14
   2-oxoglutarate + acetyl-CoA + H2O => CoA + H+ + homocitrate  (nucleus)
   Genes: LYS21 [YDL131W] or LYS20 [YDL182W]
   Note: MetaNetX ID curated (PR #220)

5. aldehyde dehydrogenase (acetylaldehyde, NADP), EC 1.2.1.5
   acetaldehyde + H2O + NADP(+) => acetate + 2 H+ + NADPH  (mitochondrion)
   Genes: ALD5 [YER073W] or ALD4 [YOR374W]
   Evidence: PMID 15256563

6. succinyl-CoA:acetate CoA transferase, EC 3.1.2.1
   acetate + succinyl-CoA <=> acetyl-CoA + succinate  (mitochondrion)
   Genes: ACH1 [YBL015W]
   Evidence: PMID 19298859

7. acetyl-CoA hydrolase, EC 3.1.2.1
   acetyl-CoA + H2O => acetate + CoA + H+  (mitochondrion)
   Genes: ACH1 [YBL015W]

8. homocitrate synthase, EC 2.3.3.14
   2-oxoglutarate + acetyl-CoA + H2O => CoA + H+ + homocitrate  (mitochondrion)
   Genes: LYS21 [YDL131W] or LYS20 [YDL182W]
   Note: MetaNetX ID curated (PR #220)

9. malate synthase, EC 2.3.3.9
   acetyl-CoA + glyoxylate + H2O => (S)-malate + CoA + H+  (peroxisome)
   Genes: MLS1 [YNL117W]
   Evidence: PMID 11846793

10. malic enzyme (NADP), EC 1.1.1.38
   (S)-malate + NADP(+) => CO2 + NADPH + pyruvate  (mitochondrion)
   Genes: MAE1 [YKL029C]
   Evidence: PMID 9603875, 15491864, 22851014

11. (R)-2-hydroxyglutarate:pyruvate oxidoreductase, EC 1.1.99.40
   pyruvate + 2-hydroxyglutarate => (R)-lactate + 2-oxoglutarate  (mitochondrion)
   Genes: DLD2 [YDL178W] or DLD3 [YEL071W]

12. pyruvate carboxylase, EC 6.4.1.1
   ATP + bicarbonate + pyruvate => ADP + H+ + oxaloacetate + phosphate  (cytoplasm)
   Genes: PYC2 [YBR218C] or PYC1 [YGL062W]

13. hydroxyacylglutathione hydrolase, EC 3.1.2.6
   (R)-S-lactoylglutathione + H2O => (R)-lactate + glutathione + H+  (cytoplasm)
   Genes: GLO2 [YDR272W]

14. (R)-lactate hydro-lyase, EC 4.2.1.130
   (R)-lactate + H+ <=> H2O + methylglyoxal  (cytoplasm)
   Genes: HSP31 [YDR533C] or SNO4 [YMR322C] or HSP33 [YOR391C] or HSP32 [YPL280W]
   Note: added after new annotation (PR #142)

15. L-lactaldehyde:NADP+ 1-oxidoreductase, EC 1.1.1.-, 1.1.1.21, 1.1.1.265, 1.1.1.283
   H+ + methylglyoxal + NADPH => (S)-lactaldehyde + NADP(+)  (cytoplasm)
   Genes: GRE3 [YHR104W] or GRE2 [YOL151W]
   Evidence: PMID 12722185

16. lactaldehyde dehydrogenase
   (S)-lactaldehyde + H2O + NAD => (S)-lactate + 2 H+ + NADH  (cytoplasm)
   Genes: GRE2 [YOL151W]
   Evidence: PMID 3908097

17. lactoylglutathione lyase, EC 4.4.1.5
   glutathione + methylglyoxal => (R)-S-lactoylglutathione  (cytoplasm)
   Genes: GLO1 [YML004C]